ME_matrix_GlcAer_WT (opencobra/cobratoolbox): Reactions with no subsystem (part 28 of 494)
Organism: an organism or community that the file does not name
61636 reactions.

- 5232 H2O + rib_70_elo1_b0088_12_cplx -> 5232 EF-G.GDP + 5232 EF-Tu.GDP + 516 ala1_tRNA + 108 ala2_tRNA + 252 arg1_tRNA + 12 argX_tRNA + 252 asn1_tRNA + 300 asp1_tRNA + 84 cysT_tRNA + 12 fmet_tRNA + 132 gln1_tRNA + 48 gln2_tRNA + 324 glu1_tRNA + 408 gly1_tRNA + 12 glyT_tRNA + 48 glyU_tRNA + 10464 H+ + 120 hisR_tRNA + 168 ile1_tRNA + 420 leu1_tRNA + 48 leu2_tRNA + 72 leuU_tRNA + 36 leuW_tRNA + 96 leuZ_tRNA + 180 lys1_tRNA + 144 met1_tRNA + 26220 mg2 + 156 phe1_tRNA + 10464 Phosphate + 120 pro1_tRNA + 24 pro2_tRNA + 24 proL_tRNA + 36 proM_tRNA + rib_70_elo2_b0088_12_cplx + 60 ser1_tRNA + 12 ser2_tRNA + 36 ser3_tRNA + 144 serV_tRNA + 132 thr1_tRNA + 36 thr2_tRNA + 72 thr3_tRNA + 48 thrU_tRNA + 36 trpT_tRNA + 108 tyr1_tRNA + 204 val1_tRNA + 84 val2_tRNA + 120 val3_tRNA. tl_elo_b0088_12_rib2, no gene assigned.
- 437 EF-G.GTP + 43 EF-Tu.GTP.ala1-tRNA + 9 EF-Tu.GTP.ala2-tRNA + 21 EF-Tu.GTP.arg1-tRNA + EF-Tu.GTP.argX-tRNA + 21 EF-Tu.GTP.asn1-tRNA + 25 EF-Tu.GTP.asp1-tRNA + 7 EF-Tu.GTP.cysT-tRNA + 11 EF-Tu.GTP.gln1-tRNA + 4 EF-Tu.GTP.gln2-tRNA + 27 EF-Tu.GTP.glu1-tRNA + 35 EF-Tu.GTP.gly1-tRNA + EF-Tu.GTP.glyT-tRNA + 4 EF-Tu.GTP.glyU-tRNA + 10 EF-Tu.GTP.hisR-tRNA + 14 EF-Tu.GTP.ile1-tRNA + 35 EF-Tu.GTP.leu1-tRNA + 4 EF-Tu.GTP.leu2-tRNA + 6 EF-Tu.GTP.leuU-tRNA + 3 EF-Tu.GTP.leuW-tRNA + 8 EF-Tu.GTP.leuZ-tRNA + 15 EF-Tu.GTP.lys1-tRNA + 12 EF-Tu.GTP.met1-tRNA + 13 EF-Tu.GTP.phe1-tRNA + 10 EF-Tu.GTP.pro1-tRNA + 2 EF-Tu.GTP.pro2-tRNA + 2 EF-Tu.GTP.proL-tRNA + 3 EF-Tu.GTP.proM-tRNA + 5 EF-Tu.GTP.ser1-tRNA + EF-Tu.GTP.ser2-tRNA + 3 EF-Tu.GTP.ser3-tRNA + 12 EF-Tu.GTP.serV-tRNA + 11 EF-Tu.GTP.thr1-tRNA + 3 EF-Tu.GTP.thr2-tRNA + 6 EF-Tu.GTP.thr3-tRNA + 4 EF-Tu.GTP.thrU-tRNA + 3 EF-Tu.GTP.trpT-tRNA + 9 EF-Tu.GTP.tyr1-tRNA + 17 EF-Tu.GTP.val1-tRNA + 7 EF-Tu.GTP.val2-tRNA + 10 EF-Tu.GTP.val3-tRNA + 2185 mg2 + rib_ini_b0088_1 -> rib_70_elo1_b0088_1_cplx. tl_elo_b0088_1_rib1, no gene assigned.
- 436 H2O + rib_70_elo1_b0088_1_cplx -> 436 EF-G.GDP + 436 EF-Tu.GDP + 43 ala1_tRNA + 9 ala2_tRNA + 21 arg1_tRNA + argX_tRNA + 21 asn1_tRNA + 25 asp1_tRNA + 7 cysT_tRNA + fmet_tRNA + 11 gln1_tRNA + 4 gln2_tRNA + 27 glu1_tRNA + 34 gly1_tRNA + glyT_tRNA + 4 glyU_tRNA + 872 H+ + 10 hisR_tRNA + 14 ile1_tRNA + 35 leu1_tRNA + 4 leu2_tRNA + 6 leuU_tRNA + 3 leuW_tRNA + 8 leuZ_tRNA + 15 lys1_tRNA + 12 met1_tRNA + 2185 mg2 + 13 phe1_tRNA + 872 Phosphate + 10 pro1_tRNA + 2 pro2_tRNA + 2 proL_tRNA + 3 proM_tRNA + rib_70_elo2_b0088_1_cplx + 5 ser1_tRNA + ser2_tRNA + 3 ser3_tRNA + 12 serV_tRNA + 11 thr1_tRNA + 3 thr2_tRNA + 6 thr3_tRNA + 4 thrU_tRNA + 3 trpT_tRNA + 9 tyr1_tRNA + 17 val1_tRNA + 7 val2_tRNA + 10 val3_tRNA. tl_elo_b0088_1_rib2, no gene assigned.
- 10925 EF-G.GTP + 1075 EF-Tu.GTP.ala1-tRNA + 225 EF-Tu.GTP.ala2-tRNA + 525 EF-Tu.GTP.arg1-tRNA + 25 EF-Tu.GTP.argX-tRNA + 525 EF-Tu.GTP.asn1-tRNA + 625 EF-Tu.GTP.asp1-tRNA + 175 EF-Tu.GTP.cysT-tRNA + 275 EF-Tu.GTP.gln1-tRNA + 100 EF-Tu.GTP.gln2-tRNA + 675 EF-Tu.GTP.glu1-tRNA + 875 EF-Tu.GTP.gly1-tRNA + 25 EF-Tu.GTP.glyT-tRNA + 100 EF-Tu.GTP.glyU-tRNA + 250 EF-Tu.GTP.hisR-tRNA + 350 EF-Tu.GTP.ile1-tRNA + 875 EF-Tu.GTP.leu1-tRNA + 100 EF-Tu.GTP.leu2-tRNA + 150 EF-Tu.GTP.leuU-tRNA + 75 EF-Tu.GTP.leuW-tRNA + 200 EF-Tu.GTP.leuZ-tRNA + 375 EF-Tu.GTP.lys1-tRNA + 300 EF-Tu.GTP.met1-tRNA + 325 EF-Tu.GTP.phe1-tRNA + 250 EF-Tu.GTP.pro1-tRNA + 50 EF-Tu.GTP.pro2-tRNA + 50 EF-Tu.GTP.proL-tRNA + 75 EF-Tu.GTP.proM-tRNA + 125 EF-Tu.GTP.ser1-tRNA + 25 EF-Tu.GTP.ser2-tRNA + 75 EF-Tu.GTP.ser3-tRNA + 300 EF-Tu.GTP.serV-tRNA + 275 EF-Tu.GTP.thr1-tRNA + 75 EF-Tu.GTP.thr2-tRNA + 150 EF-Tu.GTP.thr3-tRNA + 100 EF-Tu.GTP.thrU-tRNA + 75 EF-Tu.GTP.trpT-tRNA + 225 EF-Tu.GTP.tyr1-tRNA + 425 EF-Tu.GTP.val1-tRNA + 175 EF-Tu.GTP.val2-tRNA + 250 EF-Tu.GTP.val3-tRNA + 54625 mg2 + rib_ini_b0088_25 -> rib_70_elo1_b0088_25_cplx. tl_elo_b0088_25_rib1, no gene assigned.
- 10900 H2O + rib_70_elo1_b0088_25_cplx -> 10900 EF-G.GDP + 10900 EF-Tu.GDP + 1075 ala1_tRNA + 225 ala2_tRNA + 525 arg1_tRNA + 25 argX_tRNA + 525 asn1_tRNA + 625 asp1_tRNA + 175 cysT_tRNA + 25 fmet_tRNA + 275 gln1_tRNA + 100 gln2_tRNA + 675 glu1_tRNA + 850 gly1_tRNA + 25 glyT_tRNA + 100 glyU_tRNA + 21800 H+ + 250 hisR_tRNA + 350 ile1_tRNA + 875 leu1_tRNA + 100 leu2_tRNA + 150 leuU_tRNA + 75 leuW_tRNA + 200 leuZ_tRNA + 375 lys1_tRNA + 300 met1_tRNA + 54625 mg2 + 325 phe1_tRNA + 21800 Phosphate + 250 pro1_tRNA + 50 pro2_tRNA + 50 proL_tRNA + 75 proM_tRNA + rib_70_elo2_b0088_25_cplx + 125 ser1_tRNA + 25 ser2_tRNA + 75 ser3_tRNA + 300 serV_tRNA + 275 thr1_tRNA + 75 thr2_tRNA + 150 thr3_tRNA + 100 thrU_tRNA + 75 trpT_tRNA + 225 tyr1_tRNA + 425 val1_tRNA + 175 val2_tRNA + 250 val3_tRNA. tl_elo_b0088_25_rib2, no gene assigned.
- 4956 EF-G.GTP + 336 EF-Tu.GTP.ala1-tRNA + 84 EF-Tu.GTP.ala2-tRNA + 288 EF-Tu.GTP.arg1-tRNA + 12 EF-Tu.GTP.argX-tRNA + 84 EF-Tu.GTP.asn1-tRNA + 144 EF-Tu.GTP.asp1-tRNA + 24 EF-Tu.GTP.cysT-tRNA + 72 EF-Tu.GTP.gln1-tRNA + 60 EF-Tu.GTP.gln2-tRNA + 168 EF-Tu.GTP.glu1-tRNA + 348 EF-Tu.GTP.gly1-tRNA + 36 EF-Tu.GTP.glyT-tRNA + 60 EF-Tu.GTP.glyU-tRNA + 24 EF-Tu.GTP.hisR-tRNA + 384 EF-Tu.GTP.ile1-tRNA + 24 EF-Tu.GTP.ile2-tRNA + 456 EF-Tu.GTP.leu1-tRNA + 108 EF-Tu.GTP.leu2-tRNA + 108 EF-Tu.GTP.leuU-tRNA + 12 EF-Tu.GTP.leuW-tRNA + 120 EF-Tu.GTP.leuZ-tRNA + 156 EF-Tu.GTP.lys1-tRNA + 216 EF-Tu.GTP.met1-tRNA + 312 EF-Tu.GTP.phe1-tRNA + 108 EF-Tu.GTP.pro1-tRNA + 24 EF-Tu.GTP.pro2-tRNA + 24 EF-Tu.GTP.proL-tRNA + 24 EF-Tu.GTP.proM-tRNA + 24 EF-Tu.GTP.ser1-tRNA + 36 EF-Tu.GTP.ser2-tRNA + 120 EF-Tu.GTP.ser3-tRNA + 36 EF-Tu.GTP.serT-tRNA + 96 EF-Tu.GTP.serV-tRNA + 84 EF-Tu.GTP.thr1-tRNA + 24 EF-Tu.GTP.thr2-tRNA + 84 EF-Tu.GTP.thr3-tRNA + 36 EF-Tu.GTP.thrU-tRNA + 120 EF-Tu.GTP.trpT-tRNA + 132 EF-Tu.GTP.tyr1-tRNA + 240 EF-Tu.GTP.val1-tRNA + 60 EF-Tu.GTP.val2-tRNA + 48 EF-Tu.GTP.val3-tRNA + 24780 mg2 + rib_ini_b0089_12 -> rib_70_elo1_b0089_12_cplx. tl_elo_b0089_12_rib1, no gene assigned.
- 4944 H2O + rib_70_elo1_b0089_12_cplx -> 4944 EF-G.GDP + 4944 EF-Tu.GDP + 336 ala1_tRNA + 84 ala2_tRNA + 276 arg1_tRNA + 12 argX_tRNA + 84 asn1_tRNA + 144 asp1_tRNA + 24 cysT_tRNA + 12 fmet_tRNA + 72 gln1_tRNA + 60 gln2_tRNA + 168 glu1_tRNA + 348 gly1_tRNA + 36 glyT_tRNA + 60 glyU_tRNA + 9888 H+ + 24 hisR_tRNA + 384 ile1_tRNA + 24 ile2_tRNA + 456 leu1_tRNA + 108 leu2_tRNA + 108 leuU_tRNA + 12 leuW_tRNA + 120 leuZ_tRNA + 156 lys1_tRNA + 216 met1_tRNA + 24780 mg2 + 312 phe1_tRNA + 9888 Phosphate + 108 pro1_tRNA + 24 pro2_tRNA + 24 proL_tRNA + 24 proM_tRNA + rib_70_elo2_b0089_12_cplx + 24 ser1_tRNA + 36 ser2_tRNA + 120 ser3_tRNA + 36 serT_tRNA + 96 serV_tRNA + 84 thr1_tRNA + 24 thr2_tRNA + 84 thr3_tRNA + 36 thrU_tRNA + 120 trpT_tRNA + 132 tyr1_tRNA + 240 val1_tRNA + 60 val2_tRNA + 48 val3_tRNA. tl_elo_b0089_12_rib2, no gene assigned.
- 413 EF-G.GTP + 28 EF-Tu.GTP.ala1-tRNA + 7 EF-Tu.GTP.ala2-tRNA + 24 EF-Tu.GTP.arg1-tRNA + EF-Tu.GTP.argX-tRNA + 7 EF-Tu.GTP.asn1-tRNA + 12 EF-Tu.GTP.asp1-tRNA + 2 EF-Tu.GTP.cysT-tRNA + 6 EF-Tu.GTP.gln1-tRNA + 5 EF-Tu.GTP.gln2-tRNA + 14 EF-Tu.GTP.glu1-tRNA + 29 EF-Tu.GTP.gly1-tRNA + 3 EF-Tu.GTP.glyT-tRNA + 5 EF-Tu.GTP.glyU-tRNA + 2 EF-Tu.GTP.hisR-tRNA + 32 EF-Tu.GTP.ile1-tRNA + 2 EF-Tu.GTP.ile2-tRNA + 38 EF-Tu.GTP.leu1-tRNA + 9 EF-Tu.GTP.leu2-tRNA + 9 EF-Tu.GTP.leuU-tRNA + EF-Tu.GTP.leuW-tRNA + 10 EF-Tu.GTP.leuZ-tRNA + 13 EF-Tu.GTP.lys1-tRNA + 18 EF-Tu.GTP.met1-tRNA + 26 EF-Tu.GTP.phe1-tRNA + 9 EF-Tu.GTP.pro1-tRNA + 2 EF-Tu.GTP.pro2-tRNA + 2 EF-Tu.GTP.proL-tRNA + 2 EF-Tu.GTP.proM-tRNA + 2 EF-Tu.GTP.ser1-tRNA + 3 EF-Tu.GTP.ser2-tRNA + 10 EF-Tu.GTP.ser3-tRNA + 3 EF-Tu.GTP.serT-tRNA + 8 EF-Tu.GTP.serV-tRNA + 7 EF-Tu.GTP.thr1-tRNA + 2 EF-Tu.GTP.thr2-tRNA + 7 EF-Tu.GTP.thr3-tRNA + 3 EF-Tu.GTP.thrU-tRNA + 10 EF-Tu.GTP.trpT-tRNA + 11 EF-Tu.GTP.tyr1-tRNA + 20 EF-Tu.GTP.val1-tRNA + 5 EF-Tu.GTP.val2-tRNA + 4 EF-Tu.GTP.val3-tRNA + 2065 mg2 + rib_ini_b0089_1 -> rib_70_elo1_b0089_1_cplx. tl_elo_b0089_1_rib1, no gene assigned.
- 412 H2O + rib_70_elo1_b0089_1_cplx -> 412 EF-G.GDP + 412 EF-Tu.GDP + 28 ala1_tRNA + 7 ala2_tRNA + 23 arg1_tRNA + argX_tRNA + 7 asn1_tRNA + 12 asp1_tRNA + 2 cysT_tRNA + fmet_tRNA + 6 gln1_tRNA + 5 gln2_tRNA + 14 glu1_tRNA + 29 gly1_tRNA + 3 glyT_tRNA + 5 glyU_tRNA + 824 H+ + 2 hisR_tRNA + 32 ile1_tRNA + 2 ile2_tRNA + 38 leu1_tRNA + 9 leu2_tRNA + 9 leuU_tRNA + leuW_tRNA + 10 leuZ_tRNA + 13 lys1_tRNA + 18 met1_tRNA + 2065 mg2 + 26 phe1_tRNA + 824 Phosphate + 9 pro1_tRNA + 2 pro2_tRNA + 2 proL_tRNA + 2 proM_tRNA + rib_70_elo2_b0089_1_cplx + 2 ser1_tRNA + 3 ser2_tRNA + 10 ser3_tRNA + 3 serT_tRNA + 8 serV_tRNA + 7 thr1_tRNA + 2 thr2_tRNA + 7 thr3_tRNA + 3 thrU_tRNA + 10 trpT_tRNA + 11 tyr1_tRNA + 20 val1_tRNA + 5 val2_tRNA + 4 val3_tRNA. tl_elo_b0089_1_rib2, no gene assigned.
- 9912 EF-G.GTP + 672 EF-Tu.GTP.ala1-tRNA + 168 EF-Tu.GTP.ala2-tRNA + 576 EF-Tu.GTP.arg1-tRNA + 24 EF-Tu.GTP.argX-tRNA + 168 EF-Tu.GTP.asn1-tRNA + 288 EF-Tu.GTP.asp1-tRNA + 48 EF-Tu.GTP.cysT-tRNA + 144 EF-Tu.GTP.gln1-tRNA + 120 EF-Tu.GTP.gln2-tRNA + 336 EF-Tu.GTP.glu1-tRNA + 696 EF-Tu.GTP.gly1-tRNA + 72 EF-Tu.GTP.glyT-tRNA + 120 EF-Tu.GTP.glyU-tRNA + 48 EF-Tu.GTP.hisR-tRNA + 768 EF-Tu.GTP.ile1-tRNA + 48 EF-Tu.GTP.ile2-tRNA + 912 EF-Tu.GTP.leu1-tRNA + 216 EF-Tu.GTP.leu2-tRNA + 216 EF-Tu.GTP.leuU-tRNA + 24 EF-Tu.GTP.leuW-tRNA + 240 EF-Tu.GTP.leuZ-tRNA + 312 EF-Tu.GTP.lys1-tRNA + 432 EF-Tu.GTP.met1-tRNA + 624 EF-Tu.GTP.phe1-tRNA + 216 EF-Tu.GTP.pro1-tRNA + 48 EF-Tu.GTP.pro2-tRNA + 48 EF-Tu.GTP.proL-tRNA + 48 EF-Tu.GTP.proM-tRNA + 48 EF-Tu.GTP.ser1-tRNA + 72 EF-Tu.GTP.ser2-tRNA + 240 EF-Tu.GTP.ser3-tRNA + 72 EF-Tu.GTP.serT-tRNA + 192 EF-Tu.GTP.serV-tRNA + 168 EF-Tu.GTP.thr1-tRNA + 48 EF-Tu.GTP.thr2-tRNA + 168 EF-Tu.GTP.thr3-tRNA + 72 EF-Tu.GTP.thrU-tRNA + 240 EF-Tu.GTP.trpT-tRNA + 264 EF-Tu.GTP.tyr1-tRNA + 480 EF-Tu.GTP.val1-tRNA + 120 EF-Tu.GTP.val2-tRNA + 96 EF-Tu.GTP.val3-tRNA + 49560 mg2 + rib_ini_b0089_24 -> rib_70_elo1_b0089_24_cplx. tl_elo_b0089_24_rib1, no gene assigned.
- 9888 H2O + rib_70_elo1_b0089_24_cplx -> 9888 EF-G.GDP + 9888 EF-Tu.GDP + 672 ala1_tRNA + 168 ala2_tRNA + 552 arg1_tRNA + 24 argX_tRNA + 168 asn1_tRNA + 288 asp1_tRNA + 48 cysT_tRNA + 24 fmet_tRNA + 144 gln1_tRNA + 120 gln2_tRNA + 336 glu1_tRNA + 696 gly1_tRNA + 72 glyT_tRNA + 120 glyU_tRNA + 19776 H+ + 48 hisR_tRNA + 768 ile1_tRNA + 48 ile2_tRNA + 912 leu1_tRNA + 216 leu2_tRNA + 216 leuU_tRNA + 24 leuW_tRNA + 240 leuZ_tRNA + 312 lys1_tRNA + 432 met1_tRNA + 49560 mg2 + 624 phe1_tRNA + 19776 Phosphate + 216 pro1_tRNA + 48 pro2_tRNA + 48 proL_tRNA + 48 proM_tRNA + rib_70_elo2_b0089_24_cplx + 48 ser1_tRNA + 72 ser2_tRNA + 240 ser3_tRNA + 72 serT_tRNA + 192 serV_tRNA + 168 thr1_tRNA + 48 thr2_tRNA + 168 thr3_tRNA + 72 thrU_tRNA + 240 trpT_tRNA + 264 tyr1_tRNA + 480 val1_tRNA + 120 val2_tRNA + 96 val3_tRNA. tl_elo_b0089_24_rib2, no gene assigned.
- 3540 EF-G.GTP + 410 EF-Tu.GTP.ala1-tRNA + 130 EF-Tu.GTP.ala2-tRNA + 180 EF-Tu.GTP.arg1-tRNA + 30 EF-Tu.GTP.argX-tRNA + 90 EF-Tu.GTP.asn1-tRNA + 120 EF-Tu.GTP.asp1-tRNA + 10 EF-Tu.GTP.cysT-tRNA + 130 EF-Tu.GTP.gln1-tRNA + 90 EF-Tu.GTP.gln2-tRNA + 150 EF-Tu.GTP.glu1-tRNA + 260 EF-Tu.GTP.gly1-tRNA + 80 EF-Tu.GTP.glyT-tRNA + 30 EF-Tu.GTP.glyU-tRNA + 80 EF-Tu.GTP.hisR-tRNA + 160 EF-Tu.GTP.ile1-tRNA + 20 EF-Tu.GTP.ile2-tRNA + 120 EF-Tu.GTP.leu1-tRNA + 40 EF-Tu.GTP.leu2-tRNA + 40 EF-Tu.GTP.leuU-tRNA + 30 EF-Tu.GTP.leuW-tRNA + 70 EF-Tu.GTP.leuZ-tRNA + 150 EF-Tu.GTP.lys1-tRNA + 100 EF-Tu.GTP.met1-tRNA + 80 EF-Tu.GTP.phe1-tRNA + 130 EF-Tu.GTP.pro1-tRNA + 20 EF-Tu.GTP.pro2-tRNA + 40 EF-Tu.GTP.proM-tRNA + 30 EF-Tu.GTP.ser1-tRNA + 20 EF-Tu.GTP.ser2-tRNA + 30 EF-Tu.GTP.ser3-tRNA + 20 EF-Tu.GTP.serT-tRNA + 50 EF-Tu.GTP.serV-tRNA + 80 EF-Tu.GTP.thr1-tRNA + 20 EF-Tu.GTP.thr2-tRNA + 20 EF-Tu.GTP.thr3-tRNA + 10 EF-Tu.GTP.thrU-tRNA + 90 EF-Tu.GTP.trpT-tRNA + 50 EF-Tu.GTP.tyr1-tRNA + 210 EF-Tu.GTP.val1-tRNA + 40 EF-Tu.GTP.val2-tRNA + 80 EF-Tu.GTP.val3-tRNA + 17700 mg2 + rib_ini_b0090_10 -> rib_70_elo1_b0090_10_cplx. tl_elo_b0090_10_rib1, no gene assigned.
- 3530 H2O + rib_70_elo1_b0090_10_cplx -> 3530 EF-G.GDP + 3530 EF-Tu.GDP + 400 ala1_tRNA + 130 ala2_tRNA + 180 arg1_tRNA + 30 argX_tRNA + 90 asn1_tRNA + 120 asp1_tRNA + 10 cysT_tRNA + 10 fmet_tRNA + 130 gln1_tRNA + 90 gln2_tRNA + 150 glu1_tRNA + 260 gly1_tRNA + 80 glyT_tRNA + 30 glyU_tRNA + 7060 H+ + 80 hisR_tRNA + 160 ile1_tRNA + 20 ile2_tRNA + 120 leu1_tRNA + 40 leu2_tRNA + 40 leuU_tRNA + 30 leuW_tRNA + 70 leuZ_tRNA + 150 lys1_tRNA + 100 met1_tRNA + 17700 mg2 + 80 phe1_tRNA + 7060 Phosphate + 130 pro1_tRNA + 20 pro2_tRNA + 40 proM_tRNA + rib_70_elo2_b0090_10_cplx + 30 ser1_tRNA + 20 ser2_tRNA + 30 ser3_tRNA + 20 serT_tRNA + 50 serV_tRNA + 80 thr1_tRNA + 20 thr2_tRNA + 20 thr3_tRNA + 10 thrU_tRNA + 90 trpT_tRNA + 50 tyr1_tRNA + 210 val1_tRNA + 40 val2_tRNA + 80 val3_tRNA. tl_elo_b0090_10_rib2, no gene assigned.
- 354 EF-G.GTP + 41 EF-Tu.GTP.ala1-tRNA + 13 EF-Tu.GTP.ala2-tRNA + 18 EF-Tu.GTP.arg1-tRNA + 3 EF-Tu.GTP.argX-tRNA + 9 EF-Tu.GTP.asn1-tRNA + 12 EF-Tu.GTP.asp1-tRNA + EF-Tu.GTP.cysT-tRNA + 13 EF-Tu.GTP.gln1-tRNA + 9 EF-Tu.GTP.gln2-tRNA + 15 EF-Tu.GTP.glu1-tRNA + 26 EF-Tu.GTP.gly1-tRNA + 8 EF-Tu.GTP.glyT-tRNA + 3 EF-Tu.GTP.glyU-tRNA + 8 EF-Tu.GTP.hisR-tRNA + 16 EF-Tu.GTP.ile1-tRNA + 2 EF-Tu.GTP.ile2-tRNA + 12 EF-Tu.GTP.leu1-tRNA + 4 EF-Tu.GTP.leu2-tRNA + 4 EF-Tu.GTP.leuU-tRNA + 3 EF-Tu.GTP.leuW-tRNA + 7 EF-Tu.GTP.leuZ-tRNA + 15 EF-Tu.GTP.lys1-tRNA + 10 EF-Tu.GTP.met1-tRNA + 8 EF-Tu.GTP.phe1-tRNA + 13 EF-Tu.GTP.pro1-tRNA + 2 EF-Tu.GTP.pro2-tRNA + 4 EF-Tu.GTP.proM-tRNA + 3 EF-Tu.GTP.ser1-tRNA + 2 EF-Tu.GTP.ser2-tRNA + 3 EF-Tu.GTP.ser3-tRNA + 2 EF-Tu.GTP.serT-tRNA + 5 EF-Tu.GTP.serV-tRNA + 8 EF-Tu.GTP.thr1-tRNA + 2 EF-Tu.GTP.thr2-tRNA + 2 EF-Tu.GTP.thr3-tRNA + EF-Tu.GTP.thrU-tRNA + 9 EF-Tu.GTP.trpT-tRNA + 5 EF-Tu.GTP.tyr1-tRNA + 21 EF-Tu.GTP.val1-tRNA + 4 EF-Tu.GTP.val2-tRNA + 8 EF-Tu.GTP.val3-tRNA + 1770 mg2 + rib_ini_b0090_1 -> rib_70_elo1_b0090_1_cplx. tl_elo_b0090_1_rib1, no gene assigned.
- 353 H2O + rib_70_elo1_b0090_1_cplx -> 353 EF-G.GDP + 353 EF-Tu.GDP + 40 ala1_tRNA + 13 ala2_tRNA + 18 arg1_tRNA + 3 argX_tRNA + 9 asn1_tRNA + 12 asp1_tRNA + cysT_tRNA + fmet_tRNA + 13 gln1_tRNA + 9 gln2_tRNA + 15 glu1_tRNA + 26 gly1_tRNA + 8 glyT_tRNA + 3 glyU_tRNA + 706 H+ + 8 hisR_tRNA + 16 ile1_tRNA + 2 ile2_tRNA + 12 leu1_tRNA + 4 leu2_tRNA + 4 leuU_tRNA + 3 leuW_tRNA + 7 leuZ_tRNA + 15 lys1_tRNA + 10 met1_tRNA + 1770 mg2 + 8 phe1_tRNA + 706 Phosphate + 13 pro1_tRNA + 2 pro2_tRNA + 4 proM_tRNA + rib_70_elo2_b0090_1_cplx + 3 ser1_tRNA + 2 ser2_tRNA + 3 ser3_tRNA + 2 serT_tRNA + 5 serV_tRNA + 8 thr1_tRNA + 2 thr2_tRNA + 2 thr3_tRNA + thrU_tRNA + 9 trpT_tRNA + 5 tyr1_tRNA + 21 val1_tRNA + 4 val2_tRNA + 8 val3_tRNA. tl_elo_b0090_1_rib2, no gene assigned.
- 7080 EF-G.GTP + 820 EF-Tu.GTP.ala1-tRNA + 260 EF-Tu.GTP.ala2-tRNA + 360 EF-Tu.GTP.arg1-tRNA + 60 EF-Tu.GTP.argX-tRNA + 180 EF-Tu.GTP.asn1-tRNA + 240 EF-Tu.GTP.asp1-tRNA + 20 EF-Tu.GTP.cysT-tRNA + 260 EF-Tu.GTP.gln1-tRNA + 180 EF-Tu.GTP.gln2-tRNA + 300 EF-Tu.GTP.glu1-tRNA + 520 EF-Tu.GTP.gly1-tRNA + 160 EF-Tu.GTP.glyT-tRNA + 60 EF-Tu.GTP.glyU-tRNA + 160 EF-Tu.GTP.hisR-tRNA + 320 EF-Tu.GTP.ile1-tRNA + 40 EF-Tu.GTP.ile2-tRNA + 240 EF-Tu.GTP.leu1-tRNA + 80 EF-Tu.GTP.leu2-tRNA + 80 EF-Tu.GTP.leuU-tRNA + 60 EF-Tu.GTP.leuW-tRNA + 140 EF-Tu.GTP.leuZ-tRNA + 300 EF-Tu.GTP.lys1-tRNA + 200 EF-Tu.GTP.met1-tRNA + 160 EF-Tu.GTP.phe1-tRNA + 260 EF-Tu.GTP.pro1-tRNA + 40 EF-Tu.GTP.pro2-tRNA + 80 EF-Tu.GTP.proM-tRNA + 60 EF-Tu.GTP.ser1-tRNA + 40 EF-Tu.GTP.ser2-tRNA + 60 EF-Tu.GTP.ser3-tRNA + 40 EF-Tu.GTP.serT-tRNA + 100 EF-Tu.GTP.serV-tRNA + 160 EF-Tu.GTP.thr1-tRNA + 40 EF-Tu.GTP.thr2-tRNA + 40 EF-Tu.GTP.thr3-tRNA + 20 EF-Tu.GTP.thrU-tRNA + 180 EF-Tu.GTP.trpT-tRNA + 100 EF-Tu.GTP.tyr1-tRNA + 420 EF-Tu.GTP.val1-tRNA + 80 EF-Tu.GTP.val2-tRNA + 160 EF-Tu.GTP.val3-tRNA + 35400 mg2 + rib_ini_b0090_20 -> rib_70_elo1_b0090_20_cplx. tl_elo_b0090_20_rib1, no gene assigned.
- 7060 H2O + rib_70_elo1_b0090_20_cplx -> 7060 EF-G.GDP + 7060 EF-Tu.GDP + 800 ala1_tRNA + 260 ala2_tRNA + 360 arg1_tRNA + 60 argX_tRNA + 180 asn1_tRNA + 240 asp1_tRNA + 20 cysT_tRNA + 20 fmet_tRNA + 260 gln1_tRNA + 180 gln2_tRNA + 300 glu1_tRNA + 520 gly1_tRNA + 160 glyT_tRNA + 60 glyU_tRNA + 14120 H+ + 160 hisR_tRNA + 320 ile1_tRNA + 40 ile2_tRNA + 240 leu1_tRNA + 80 leu2_tRNA + 80 leuU_tRNA + 60 leuW_tRNA + 140 leuZ_tRNA + 300 lys1_tRNA + 200 met1_tRNA + 35400 mg2 + 160 phe1_tRNA + 14120 Phosphate + 260 pro1_tRNA + 40 pro2_tRNA + 80 proM_tRNA + rib_70_elo2_b0090_20_cplx + 60 ser1_tRNA + 40 ser2_tRNA + 60 ser3_tRNA + 40 serT_tRNA + 100 serV_tRNA + 160 thr1_tRNA + 40 thr2_tRNA + 40 thr3_tRNA + 20 thrU_tRNA + 180 trpT_tRNA + 100 tyr1_tRNA + 420 val1_tRNA + 80 val2_tRNA + 160 val3_tRNA. tl_elo_b0090_20_rib2, no gene assigned.
- 6860 EF-G.GTP + 518 EF-Tu.GTP.ala1-tRNA + 238 EF-Tu.GTP.ala2-tRNA + 420 EF-Tu.GTP.arg1-tRNA + 56 EF-Tu.GTP.argX-tRNA + 280 EF-Tu.GTP.asn1-tRNA + 434 EF-Tu.GTP.asp1-tRNA + 28 EF-Tu.GTP.cysT-tRNA + 196 EF-Tu.GTP.gln1-tRNA + 70 EF-Tu.GTP.gln2-tRNA + 434 EF-Tu.GTP.glu1-tRNA + 392 EF-Tu.GTP.gly1-tRNA + 56 EF-Tu.GTP.glyT-tRNA + 126 EF-Tu.GTP.glyU-tRNA + 238 EF-Tu.GTP.hisR-tRNA + 406 EF-Tu.GTP.ile1-tRNA + 14 EF-Tu.GTP.ile2-tRNA + 378 EF-Tu.GTP.leu1-tRNA + 70 EF-Tu.GTP.leu2-tRNA + 56 EF-Tu.GTP.leuU-tRNA + 98 EF-Tu.GTP.leuZ-tRNA + 168 EF-Tu.GTP.lys1-tRNA + 196 EF-Tu.GTP.met1-tRNA + 252 EF-Tu.GTP.phe1-tRNA + 294 EF-Tu.GTP.pro1-tRNA + 28 EF-Tu.GTP.proL-tRNA + 70 EF-Tu.GTP.proM-tRNA + 56 EF-Tu.GTP.ser1-tRNA + 28 EF-Tu.GTP.ser2-tRNA + 28 EF-Tu.GTP.ser3-tRNA + 126 EF-Tu.GTP.serV-tRNA + 154 EF-Tu.GTP.thr1-tRNA + 56 EF-Tu.GTP.thr2-tRNA + 154 EF-Tu.GTP.thr3-tRNA + 42 EF-Tu.GTP.thrU-tRNA + 14 EF-Tu.GTP.trpT-tRNA + 154 EF-Tu.GTP.tyr1-tRNA + 266 EF-Tu.GTP.val1-tRNA + 98 EF-Tu.GTP.val2-tRNA + 168 EF-Tu.GTP.val3-tRNA + 34300 mg2 + rib_ini_b0091_14 -> rib_70_elo1_b0091_14_cplx. tl_elo_b0091_14_rib1, no gene assigned.
- 6846 H2O + rib_70_elo1_b0091_14_cplx -> 6846 EF-G.GDP + 6846 EF-Tu.GDP + 518 ala1_tRNA + 238 ala2_tRNA + 420 arg1_tRNA + 56 argX_tRNA + 280 asn1_tRNA + 420 asp1_tRNA + 28 cysT_tRNA + 14 fmet_tRNA + 196 gln1_tRNA + 70 gln2_tRNA + 434 glu1_tRNA + 392 gly1_tRNA + 56 glyT_tRNA + 126 glyU_tRNA + 13692 H+ + 238 hisR_tRNA + 406 ile1_tRNA + 14 ile2_tRNA + 378 leu1_tRNA + 70 leu2_tRNA + 56 leuU_tRNA + 98 leuZ_tRNA + 168 lys1_tRNA + 196 met1_tRNA + 34300 mg2 + 252 phe1_tRNA + 13692 Phosphate + 294 pro1_tRNA + 28 proL_tRNA + 70 proM_tRNA + rib_70_elo2_b0091_14_cplx + 56 ser1_tRNA + 28 ser2_tRNA + 28 ser3_tRNA + 126 serV_tRNA + 154 thr1_tRNA + 56 thr2_tRNA + 154 thr3_tRNA + 42 thrU_tRNA + 14 trpT_tRNA + 154 tyr1_tRNA + 266 val1_tRNA + 98 val2_tRNA + 168 val3_tRNA. tl_elo_b0091_14_rib2, no gene assigned.
- 490 EF-G.GTP + 37 EF-Tu.GTP.ala1-tRNA + 17 EF-Tu.GTP.ala2-tRNA + 30 EF-Tu.GTP.arg1-tRNA + 4 EF-Tu.GTP.argX-tRNA + 20 EF-Tu.GTP.asn1-tRNA + 31 EF-Tu.GTP.asp1-tRNA + 2 EF-Tu.GTP.cysT-tRNA + 14 EF-Tu.GTP.gln1-tRNA + 5 EF-Tu.GTP.gln2-tRNA + 31 EF-Tu.GTP.glu1-tRNA + 28 EF-Tu.GTP.gly1-tRNA + 4 EF-Tu.GTP.glyT-tRNA + 9 EF-Tu.GTP.glyU-tRNA + 17 EF-Tu.GTP.hisR-tRNA + 29 EF-Tu.GTP.ile1-tRNA + EF-Tu.GTP.ile2-tRNA + 27 EF-Tu.GTP.leu1-tRNA + 5 EF-Tu.GTP.leu2-tRNA + 4 EF-Tu.GTP.leuU-tRNA + 7 EF-Tu.GTP.leuZ-tRNA + 12 EF-Tu.GTP.lys1-tRNA + 14 EF-Tu.GTP.met1-tRNA + 18 EF-Tu.GTP.phe1-tRNA + 21 EF-Tu.GTP.pro1-tRNA + 2 EF-Tu.GTP.proL-tRNA + 5 EF-Tu.GTP.proM-tRNA + 4 EF-Tu.GTP.ser1-tRNA + 2 EF-Tu.GTP.ser2-tRNA + 2 EF-Tu.GTP.ser3-tRNA + 9 EF-Tu.GTP.serV-tRNA + 11 EF-Tu.GTP.thr1-tRNA + 4 EF-Tu.GTP.thr2-tRNA + 11 EF-Tu.GTP.thr3-tRNA + 3 EF-Tu.GTP.thrU-tRNA + EF-Tu.GTP.trpT-tRNA + 11 EF-Tu.GTP.tyr1-tRNA + 19 EF-Tu.GTP.val1-tRNA + 7 EF-Tu.GTP.val2-tRNA + 12 EF-Tu.GTP.val3-tRNA + 2450 mg2 + rib_ini_b0091_1 -> rib_70_elo1_b0091_1_cplx. tl_elo_b0091_1_rib1, no gene assigned.
- 489 H2O + rib_70_elo1_b0091_1_cplx -> 489 EF-G.GDP + 489 EF-Tu.GDP + 37 ala1_tRNA + 17 ala2_tRNA + 30 arg1_tRNA + 4 argX_tRNA + 20 asn1_tRNA + 30 asp1_tRNA + 2 cysT_tRNA + fmet_tRNA + 14 gln1_tRNA + 5 gln2_tRNA + 31 glu1_tRNA + 28 gly1_tRNA + 4 glyT_tRNA + 9 glyU_tRNA + 978 H+ + 17 hisR_tRNA + 29 ile1_tRNA + ile2_tRNA + 27 leu1_tRNA + 5 leu2_tRNA + 4 leuU_tRNA + 7 leuZ_tRNA + 12 lys1_tRNA + 14 met1_tRNA + 2450 mg2 + 18 phe1_tRNA + 978 Phosphate + 21 pro1_tRNA + 2 proL_tRNA + 5 proM_tRNA + rib_70_elo2_b0091_1_cplx + 4 ser1_tRNA + 2 ser2_tRNA + 2 ser3_tRNA + 9 serV_tRNA + 11 thr1_tRNA + 4 thr2_tRNA + 11 thr3_tRNA + 3 thrU_tRNA + trpT_tRNA + 11 tyr1_tRNA + 19 val1_tRNA + 7 val2_tRNA + 12 val3_tRNA. tl_elo_b0091_1_rib2, no gene assigned.
- 13720 EF-G.GTP + 1036 EF-Tu.GTP.ala1-tRNA + 476 EF-Tu.GTP.ala2-tRNA + 840 EF-Tu.GTP.arg1-tRNA + 112 EF-Tu.GTP.argX-tRNA + 560 EF-Tu.GTP.asn1-tRNA + 868 EF-Tu.GTP.asp1-tRNA + 56 EF-Tu.GTP.cysT-tRNA + 392 EF-Tu.GTP.gln1-tRNA + 140 EF-Tu.GTP.gln2-tRNA + 868 EF-Tu.GTP.glu1-tRNA + 784 EF-Tu.GTP.gly1-tRNA + 112 EF-Tu.GTP.glyT-tRNA + 252 EF-Tu.GTP.glyU-tRNA + 476 EF-Tu.GTP.hisR-tRNA + 812 EF-Tu.GTP.ile1-tRNA + 28 EF-Tu.GTP.ile2-tRNA + 756 EF-Tu.GTP.leu1-tRNA + 140 EF-Tu.GTP.leu2-tRNA + 112 EF-Tu.GTP.leuU-tRNA + 196 EF-Tu.GTP.leuZ-tRNA + 336 EF-Tu.GTP.lys1-tRNA + 392 EF-Tu.GTP.met1-tRNA + 504 EF-Tu.GTP.phe1-tRNA + 588 EF-Tu.GTP.pro1-tRNA + 56 EF-Tu.GTP.proL-tRNA + 140 EF-Tu.GTP.proM-tRNA + 112 EF-Tu.GTP.ser1-tRNA + 56 EF-Tu.GTP.ser2-tRNA + 56 EF-Tu.GTP.ser3-tRNA + 252 EF-Tu.GTP.serV-tRNA + 308 EF-Tu.GTP.thr1-tRNA + 112 EF-Tu.GTP.thr2-tRNA + 308 EF-Tu.GTP.thr3-tRNA + 84 EF-Tu.GTP.thrU-tRNA + 28 EF-Tu.GTP.trpT-tRNA + 308 EF-Tu.GTP.tyr1-tRNA + 532 EF-Tu.GTP.val1-tRNA + 196 EF-Tu.GTP.val2-tRNA + 336 EF-Tu.GTP.val3-tRNA + 68600 mg2 + rib_ini_b0091_28 -> rib_70_elo1_b0091_28_cplx. tl_elo_b0091_28_rib1, no gene assigned.
- 13692 H2O + rib_70_elo1_b0091_28_cplx -> 13692 EF-G.GDP + 13692 EF-Tu.GDP + 1036 ala1_tRNA + 476 ala2_tRNA + 840 arg1_tRNA + 112 argX_tRNA + 560 asn1_tRNA + 840 asp1_tRNA + 56 cysT_tRNA + 28 fmet_tRNA + 392 gln1_tRNA + 140 gln2_tRNA + 868 glu1_tRNA + 784 gly1_tRNA + 112 glyT_tRNA + 252 glyU_tRNA + 27384 H+ + 476 hisR_tRNA + 812 ile1_tRNA + 28 ile2_tRNA + 756 leu1_tRNA + 140 leu2_tRNA + 112 leuU_tRNA + 196 leuZ_tRNA + 336 lys1_tRNA + 392 met1_tRNA + 68600 mg2 + 504 phe1_tRNA + 27384 Phosphate + 588 pro1_tRNA + 56 proL_tRNA + 140 proM_tRNA + rib_70_elo2_b0091_28_cplx + 112 ser1_tRNA + 56 ser2_tRNA + 56 ser3_tRNA + 252 serV_tRNA + 308 thr1_tRNA + 112 thr2_tRNA + 308 thr3_tRNA + 84 thrU_tRNA + 28 trpT_tRNA + 308 tyr1_tRNA + 532 val1_tRNA + 196 val2_tRNA + 336 val3_tRNA. tl_elo_b0091_28_rib2, no gene assigned.
- 5490 EF-G.GTP + 486 EF-Tu.GTP.ala1-tRNA + 72 EF-Tu.GTP.ala2-tRNA + 162 EF-Tu.GTP.arg1-tRNA + 18 EF-Tu.GTP.argU-tRNA + 18 EF-Tu.GTP.argX-tRNA + 72 EF-Tu.GTP.asn1-tRNA + 270 EF-Tu.GTP.asp1-tRNA + 36 EF-Tu.GTP.cysT-tRNA + 162 EF-Tu.GTP.gln1-tRNA + 90 EF-Tu.GTP.gln2-tRNA + 414 EF-Tu.GTP.glu1-tRNA + 360 EF-Tu.GTP.gly1-tRNA + 144 EF-Tu.GTP.glyT-tRNA + 54 EF-Tu.GTP.glyU-tRNA + 54 EF-Tu.GTP.hisR-tRNA + 180 EF-Tu.GTP.ile1-tRNA + 36 EF-Tu.GTP.ile2-tRNA + 288 EF-Tu.GTP.leu1-tRNA + 126 EF-Tu.GTP.leu2-tRNA + 90 EF-Tu.GTP.leuU-tRNA + 90 EF-Tu.GTP.leuW-tRNA + 144 EF-Tu.GTP.leuZ-tRNA + 252 EF-Tu.GTP.lys1-tRNA + 180 EF-Tu.GTP.met1-tRNA + 162 EF-Tu.GTP.phe1-tRNA + 180 EF-Tu.GTP.pro1-tRNA + 36 EF-Tu.GTP.pro2-tRNA + 18 EF-Tu.GTP.proL-tRNA + 54 EF-Tu.GTP.ser1-tRNA + 90 EF-Tu.GTP.ser2-tRNA + 36 EF-Tu.GTP.ser3-tRNA + 90 EF-Tu.GTP.serT-tRNA + 180 EF-Tu.GTP.serV-tRNA + 108 EF-Tu.GTP.thr1-tRNA + 18 EF-Tu.GTP.thr2-tRNA + 90 EF-Tu.GTP.thr3-tRNA + 18 EF-Tu.GTP.thrU-tRNA + 90 EF-Tu.GTP.trpT-tRNA + 126 EF-Tu.GTP.tyr1-tRNA + 234 EF-Tu.GTP.val1-tRNA + 72 EF-Tu.GTP.val2-tRNA + 90 EF-Tu.GTP.val3-tRNA + 27450 mg2 + rib_ini_b0092_18 -> rib_70_elo1_b0092_18_cplx. tl_elo_b0092_18_rib1, no gene assigned.
- 5472 H2O + rib_70_elo1_b0092_18_cplx -> 5472 EF-G.GDP + 5472 EF-Tu.GDP + 486 ala1_tRNA + 72 ala2_tRNA + 162 arg1_tRNA + 18 argU_tRNA + 18 argX_tRNA + 72 asn1_tRNA + 252 asp1_tRNA + 36 cysT_tRNA + 18 fmet_tRNA + 162 gln1_tRNA + 90 gln2_tRNA + 414 glu1_tRNA + 360 gly1_tRNA + 144 glyT_tRNA + 54 glyU_tRNA + 10944 H+ + 54 hisR_tRNA + 180 ile1_tRNA + 36 ile2_tRNA + 288 leu1_tRNA + 126 leu2_tRNA + 90 leuU_tRNA + 90 leuW_tRNA + 144 leuZ_tRNA + 252 lys1_tRNA + 180 met1_tRNA + 27450 mg2 + 162 phe1_tRNA + 10944 Phosphate + 180 pro1_tRNA + 36 pro2_tRNA + 18 proL_tRNA + rib_70_elo2_b0092_18_cplx + 54 ser1_tRNA + 90 ser2_tRNA + 36 ser3_tRNA + 90 serT_tRNA + 180 serV_tRNA + 108 thr1_tRNA + 18 thr2_tRNA + 90 thr3_tRNA + 18 thrU_tRNA + 90 trpT_tRNA + 126 tyr1_tRNA + 234 val1_tRNA + 72 val2_tRNA + 90 val3_tRNA. tl_elo_b0092_18_rib2, no gene assigned.
- 305 EF-G.GTP + 27 EF-Tu.GTP.ala1-tRNA + 4 EF-Tu.GTP.ala2-tRNA + 9 EF-Tu.GTP.arg1-tRNA + EF-Tu.GTP.argU-tRNA + EF-Tu.GTP.argX-tRNA + 4 EF-Tu.GTP.asn1-tRNA + 15 EF-Tu.GTP.asp1-tRNA + 2 EF-Tu.GTP.cysT-tRNA + 9 EF-Tu.GTP.gln1-tRNA + 5 EF-Tu.GTP.gln2-tRNA + 23 EF-Tu.GTP.glu1-tRNA + 20 EF-Tu.GTP.gly1-tRNA + 8 EF-Tu.GTP.glyT-tRNA + 3 EF-Tu.GTP.glyU-tRNA + 3 EF-Tu.GTP.hisR-tRNA + 10 EF-Tu.GTP.ile1-tRNA + 2 EF-Tu.GTP.ile2-tRNA + 16 EF-Tu.GTP.leu1-tRNA + 7 EF-Tu.GTP.leu2-tRNA + 5 EF-Tu.GTP.leuU-tRNA + 5 EF-Tu.GTP.leuW-tRNA + 8 EF-Tu.GTP.leuZ-tRNA + 14 EF-Tu.GTP.lys1-tRNA + 10 EF-Tu.GTP.met1-tRNA + 9 EF-Tu.GTP.phe1-tRNA + 10 EF-Tu.GTP.pro1-tRNA + 2 EF-Tu.GTP.pro2-tRNA + EF-Tu.GTP.proL-tRNA + 3 EF-Tu.GTP.ser1-tRNA + 5 EF-Tu.GTP.ser2-tRNA + 2 EF-Tu.GTP.ser3-tRNA + 5 EF-Tu.GTP.serT-tRNA + 10 EF-Tu.GTP.serV-tRNA + 6 EF-Tu.GTP.thr1-tRNA + EF-Tu.GTP.thr2-tRNA + 5 EF-Tu.GTP.thr3-tRNA + EF-Tu.GTP.thrU-tRNA + 5 EF-Tu.GTP.trpT-tRNA + 7 EF-Tu.GTP.tyr1-tRNA + 13 EF-Tu.GTP.val1-tRNA + 4 EF-Tu.GTP.val2-tRNA + 5 EF-Tu.GTP.val3-tRNA + 1525 mg2 + rib_ini_b0092_1 -> rib_70_elo1_b0092_1_cplx. tl_elo_b0092_1_rib1, no gene assigned.
- 304 H2O + rib_70_elo1_b0092_1_cplx -> 304 EF-G.GDP + 304 EF-Tu.GDP + 27 ala1_tRNA + 4 ala2_tRNA + 9 arg1_tRNA + argU_tRNA + argX_tRNA + 4 asn1_tRNA + 14 asp1_tRNA + 2 cysT_tRNA + fmet_tRNA + 9 gln1_tRNA + 5 gln2_tRNA + 23 glu1_tRNA + 20 gly1_tRNA + 8 glyT_tRNA + 3 glyU_tRNA + 608 H+ + 3 hisR_tRNA + 10 ile1_tRNA + 2 ile2_tRNA + 16 leu1_tRNA + 7 leu2_tRNA + 5 leuU_tRNA + 5 leuW_tRNA + 8 leuZ_tRNA + 14 lys1_tRNA + 10 met1_tRNA + 1525 mg2 + 9 phe1_tRNA + 608 Phosphate + 10 pro1_tRNA + 2 pro2_tRNA + proL_tRNA + rib_70_elo2_b0092_1_cplx + 3 ser1_tRNA + 5 ser2_tRNA + 2 ser3_tRNA + 5 serT_tRNA + 10 serV_tRNA + 6 thr1_tRNA + thr2_tRNA + 5 thr3_tRNA + thrU_tRNA + 5 trpT_tRNA + 7 tyr1_tRNA + 13 val1_tRNA + 4 val2_tRNA + 5 val3_tRNA. tl_elo_b0092_1_rib2, no gene assigned.
- 2745 EF-G.GTP + 243 EF-Tu.GTP.ala1-tRNA + 36 EF-Tu.GTP.ala2-tRNA + 81 EF-Tu.GTP.arg1-tRNA + 9 EF-Tu.GTP.argU-tRNA + 9 EF-Tu.GTP.argX-tRNA + 36 EF-Tu.GTP.asn1-tRNA + 135 EF-Tu.GTP.asp1-tRNA + 18 EF-Tu.GTP.cysT-tRNA + 81 EF-Tu.GTP.gln1-tRNA + 45 EF-Tu.GTP.gln2-tRNA + 207 EF-Tu.GTP.glu1-tRNA + 180 EF-Tu.GTP.gly1-tRNA + 72 EF-Tu.GTP.glyT-tRNA + 27 EF-Tu.GTP.glyU-tRNA + 27 EF-Tu.GTP.hisR-tRNA + 90 EF-Tu.GTP.ile1-tRNA + 18 EF-Tu.GTP.ile2-tRNA + 144 EF-Tu.GTP.leu1-tRNA + 63 EF-Tu.GTP.leu2-tRNA + 45 EF-Tu.GTP.leuU-tRNA + 45 EF-Tu.GTP.leuW-tRNA + 72 EF-Tu.GTP.leuZ-tRNA + 126 EF-Tu.GTP.lys1-tRNA + 90 EF-Tu.GTP.met1-tRNA + 81 EF-Tu.GTP.phe1-tRNA + 90 EF-Tu.GTP.pro1-tRNA + 18 EF-Tu.GTP.pro2-tRNA + 9 EF-Tu.GTP.proL-tRNA + 27 EF-Tu.GTP.ser1-tRNA + 45 EF-Tu.GTP.ser2-tRNA + 18 EF-Tu.GTP.ser3-tRNA + 45 EF-Tu.GTP.serT-tRNA + 90 EF-Tu.GTP.serV-tRNA + 54 EF-Tu.GTP.thr1-tRNA + 9 EF-Tu.GTP.thr2-tRNA + 45 EF-Tu.GTP.thr3-tRNA + 9 EF-Tu.GTP.thrU-tRNA + 45 EF-Tu.GTP.trpT-tRNA + 63 EF-Tu.GTP.tyr1-tRNA + 117 EF-Tu.GTP.val1-tRNA + 36 EF-Tu.GTP.val2-tRNA + 45 EF-Tu.GTP.val3-tRNA + 13725 mg2 + rib_ini_b0092_9 -> rib_70_elo1_b0092_9_cplx. tl_elo_b0092_9_rib1, no gene assigned.
- 2736 H2O + rib_70_elo1_b0092_9_cplx -> 2736 EF-G.GDP + 2736 EF-Tu.GDP + 243 ala1_tRNA + 36 ala2_tRNA + 81 arg1_tRNA + 9 argU_tRNA + 9 argX_tRNA + 36 asn1_tRNA + 126 asp1_tRNA + 18 cysT_tRNA + 9 fmet_tRNA + 81 gln1_tRNA + 45 gln2_tRNA + 207 glu1_tRNA + 180 gly1_tRNA + 72 glyT_tRNA + 27 glyU_tRNA + 5472 H+ + 27 hisR_tRNA + 90 ile1_tRNA + 18 ile2_tRNA + 144 leu1_tRNA + 63 leu2_tRNA + 45 leuU_tRNA + 45 leuW_tRNA + 72 leuZ_tRNA + 126 lys1_tRNA + 90 met1_tRNA + 13725 mg2 + 81 phe1_tRNA + 5472 Phosphate + 90 pro1_tRNA + 18 pro2_tRNA + 9 proL_tRNA + rib_70_elo2_b0092_9_cplx + 27 ser1_tRNA + 45 ser2_tRNA + 18 ser3_tRNA + 45 serT_tRNA + 90 serV_tRNA + 54 thr1_tRNA + 9 thr2_tRNA + 45 thr3_tRNA + 9 thrU_tRNA + 45 trpT_tRNA + 63 tyr1_tRNA + 117 val1_tRNA + 36 val2_tRNA + 45 val3_tRNA. tl_elo_b0092_9_rib2, no gene assigned.
- 4400 EF-G.GTP + 288 EF-Tu.GTP.ala1-tRNA + 16 EF-Tu.GTP.ala2-tRNA + 224 EF-Tu.GTP.arg1-tRNA + 32 EF-Tu.GTP.argU-tRNA + 80 EF-Tu.GTP.argX-tRNA + 208 EF-Tu.GTP.asn1-tRNA + 208 EF-Tu.GTP.asp1-tRNA + 256 EF-Tu.GTP.gln1-tRNA + 144 EF-Tu.GTP.gln2-tRNA + 304 EF-Tu.GTP.glu1-tRNA + 192 EF-Tu.GTP.gly1-tRNA + 48 EF-Tu.GTP.glyT-tRNA + 32 EF-Tu.GTP.glyU-tRNA + 48 EF-Tu.GTP.hisR-tRNA + 160 EF-Tu.GTP.ile1-tRNA + 16 EF-Tu.GTP.ile2-tRNA + 208 EF-Tu.GTP.leu1-tRNA + 160 EF-Tu.GTP.leu2-tRNA + 96 EF-Tu.GTP.leuU-tRNA + 32 EF-Tu.GTP.leuZ-tRNA + 160 EF-Tu.GTP.lys1-tRNA + 128 EF-Tu.GTP.met1-tRNA + 80 EF-Tu.GTP.phe1-tRNA + 128 EF-Tu.GTP.pro1-tRNA + 16 EF-Tu.GTP.pro2-tRNA + 16 EF-Tu.GTP.proL-tRNA + 48 EF-Tu.GTP.proM-tRNA + 16 EF-Tu.GTP.ser1-tRNA + 64 EF-Tu.GTP.ser2-tRNA + 32 EF-Tu.GTP.ser3-tRNA + 16 EF-Tu.GTP.serT-tRNA + 112 EF-Tu.GTP.serV-tRNA + 128 EF-Tu.GTP.thr1-tRNA + 32 EF-Tu.GTP.thr2-tRNA + 96 EF-Tu.GTP.thr3-tRNA + 32 EF-Tu.GTP.thrU-tRNA + 112 EF-Tu.GTP.trpT-tRNA + 112 EF-Tu.GTP.tyr1-tRNA + 192 EF-Tu.GTP.val1-tRNA + 48 EF-Tu.GTP.val2-tRNA + 80 EF-Tu.GTP.val3-tRNA + 22000 mg2 + rib_ini_b0093_16 -> rib_70_elo1_b0093_16_cplx. tl_elo_b0093_16_rib1, no gene assigned.
- 4384 H2O + rib_70_elo1_b0093_16_cplx -> 4384 EF-G.GDP + 4384 EF-Tu.GDP + 288 ala1_tRNA + 16 ala2_tRNA + 224 arg1_tRNA + 32 argU_tRNA + 80 argX_tRNA + 208 asn1_tRNA + 208 asp1_tRNA + 16 fmet_tRNA + 256 gln1_tRNA + 128 gln2_tRNA + 304 glu1_tRNA + 192 gly1_tRNA + 48 glyT_tRNA + 32 glyU_tRNA + 8768 H+ + 48 hisR_tRNA + 160 ile1_tRNA + 16 ile2_tRNA + 208 leu1_tRNA + 160 leu2_tRNA + 96 leuU_tRNA + 32 leuZ_tRNA + 160 lys1_tRNA + 128 met1_tRNA + 22000 mg2 + 80 phe1_tRNA + 8768 Phosphate + 128 pro1_tRNA + 16 pro2_tRNA + 16 proL_tRNA + 48 proM_tRNA + rib_70_elo2_b0093_16_cplx + 16 ser1_tRNA + 64 ser2_tRNA + 32 ser3_tRNA + 16 serT_tRNA + 112 serV_tRNA + 128 thr1_tRNA + 32 thr2_tRNA + 96 thr3_tRNA + 32 thrU_tRNA + 112 trpT_tRNA + 112 tyr1_tRNA + 192 val1_tRNA + 48 val2_tRNA + 80 val3_tRNA. tl_elo_b0093_16_rib2, no gene assigned.
- 275 EF-G.GTP + 18 EF-Tu.GTP.ala1-tRNA + EF-Tu.GTP.ala2-tRNA + 14 EF-Tu.GTP.arg1-tRNA + 2 EF-Tu.GTP.argU-tRNA + 5 EF-Tu.GTP.argX-tRNA + 13 EF-Tu.GTP.asn1-tRNA + 13 EF-Tu.GTP.asp1-tRNA + 16 EF-Tu.GTP.gln1-tRNA + 9 EF-Tu.GTP.gln2-tRNA + 19 EF-Tu.GTP.glu1-tRNA + 12 EF-Tu.GTP.gly1-tRNA + 3 EF-Tu.GTP.glyT-tRNA + 2 EF-Tu.GTP.glyU-tRNA + 3 EF-Tu.GTP.hisR-tRNA + 10 EF-Tu.GTP.ile1-tRNA + EF-Tu.GTP.ile2-tRNA + 13 EF-Tu.GTP.leu1-tRNA + 10 EF-Tu.GTP.leu2-tRNA + 6 EF-Tu.GTP.leuU-tRNA + 2 EF-Tu.GTP.leuZ-tRNA + 10 EF-Tu.GTP.lys1-tRNA + 8 EF-Tu.GTP.met1-tRNA + 5 EF-Tu.GTP.phe1-tRNA + 8 EF-Tu.GTP.pro1-tRNA + EF-Tu.GTP.pro2-tRNA + EF-Tu.GTP.proL-tRNA + 3 EF-Tu.GTP.proM-tRNA + EF-Tu.GTP.ser1-tRNA + 4 EF-Tu.GTP.ser2-tRNA + 2 EF-Tu.GTP.ser3-tRNA + EF-Tu.GTP.serT-tRNA + 7 EF-Tu.GTP.serV-tRNA + 8 EF-Tu.GTP.thr1-tRNA + 2 EF-Tu.GTP.thr2-tRNA + 6 EF-Tu.GTP.thr3-tRNA + 2 EF-Tu.GTP.thrU-tRNA + 7 EF-Tu.GTP.trpT-tRNA + 7 EF-Tu.GTP.tyr1-tRNA + 12 EF-Tu.GTP.val1-tRNA + 3 EF-Tu.GTP.val2-tRNA + 5 EF-Tu.GTP.val3-tRNA + 1375 mg2 + rib_ini_b0093_1 -> rib_70_elo1_b0093_1_cplx. tl_elo_b0093_1_rib1, no gene assigned.
- 274 H2O + rib_70_elo1_b0093_1_cplx -> 274 EF-G.GDP + 274 EF-Tu.GDP + 18 ala1_tRNA + ala2_tRNA + 14 arg1_tRNA + 2 argU_tRNA + 5 argX_tRNA + 13 asn1_tRNA + 13 asp1_tRNA + fmet_tRNA + 16 gln1_tRNA + 8 gln2_tRNA + 19 glu1_tRNA + 12 gly1_tRNA + 3 glyT_tRNA + 2 glyU_tRNA + 548 H+ + 3 hisR_tRNA + 10 ile1_tRNA + ile2_tRNA + 13 leu1_tRNA + 10 leu2_tRNA + 6 leuU_tRNA + 2 leuZ_tRNA + 10 lys1_tRNA + 8 met1_tRNA + 1375 mg2 + 5 phe1_tRNA + 548 Phosphate + 8 pro1_tRNA + pro2_tRNA + proL_tRNA + 3 proM_tRNA + rib_70_elo2_b0093_1_cplx + ser1_tRNA + 4 ser2_tRNA + 2 ser3_tRNA + serT_tRNA + 7 serV_tRNA + 8 thr1_tRNA + 2 thr2_tRNA + 6 thr3_tRNA + 2 thrU_tRNA + 7 trpT_tRNA + 7 tyr1_tRNA + 12 val1_tRNA + 3 val2_tRNA + 5 val3_tRNA. tl_elo_b0093_1_rib2, no gene assigned.
- 2200 EF-G.GTP + 144 EF-Tu.GTP.ala1-tRNA + 8 EF-Tu.GTP.ala2-tRNA + 112 EF-Tu.GTP.arg1-tRNA + 16 EF-Tu.GTP.argU-tRNA + 40 EF-Tu.GTP.argX-tRNA + 104 EF-Tu.GTP.asn1-tRNA + 104 EF-Tu.GTP.asp1-tRNA + 128 EF-Tu.GTP.gln1-tRNA + 72 EF-Tu.GTP.gln2-tRNA + 152 EF-Tu.GTP.glu1-tRNA + 96 EF-Tu.GTP.gly1-tRNA + 24 EF-Tu.GTP.glyT-tRNA + 16 EF-Tu.GTP.glyU-tRNA + 24 EF-Tu.GTP.hisR-tRNA + 80 EF-Tu.GTP.ile1-tRNA + 8 EF-Tu.GTP.ile2-tRNA + 104 EF-Tu.GTP.leu1-tRNA + 80 EF-Tu.GTP.leu2-tRNA + 48 EF-Tu.GTP.leuU-tRNA + 16 EF-Tu.GTP.leuZ-tRNA + 80 EF-Tu.GTP.lys1-tRNA + 64 EF-Tu.GTP.met1-tRNA + 40 EF-Tu.GTP.phe1-tRNA + 64 EF-Tu.GTP.pro1-tRNA + 8 EF-Tu.GTP.pro2-tRNA + 8 EF-Tu.GTP.proL-tRNA + 24 EF-Tu.GTP.proM-tRNA + 8 EF-Tu.GTP.ser1-tRNA + 32 EF-Tu.GTP.ser2-tRNA + 16 EF-Tu.GTP.ser3-tRNA + 8 EF-Tu.GTP.serT-tRNA + 56 EF-Tu.GTP.serV-tRNA + 64 EF-Tu.GTP.thr1-tRNA + 16 EF-Tu.GTP.thr2-tRNA + 48 EF-Tu.GTP.thr3-tRNA + 16 EF-Tu.GTP.thrU-tRNA + 56 EF-Tu.GTP.trpT-tRNA + 56 EF-Tu.GTP.tyr1-tRNA + 96 EF-Tu.GTP.val1-tRNA + 24 EF-Tu.GTP.val2-tRNA + 40 EF-Tu.GTP.val3-tRNA + 11000 mg2 + rib_ini_b0093_8 -> rib_70_elo1_b0093_8_cplx. tl_elo_b0093_8_rib1, no gene assigned.
- 2192 H2O + rib_70_elo1_b0093_8_cplx -> 2192 EF-G.GDP + 2192 EF-Tu.GDP + 144 ala1_tRNA + 8 ala2_tRNA + 112 arg1_tRNA + 16 argU_tRNA + 40 argX_tRNA + 104 asn1_tRNA + 104 asp1_tRNA + 8 fmet_tRNA + 128 gln1_tRNA + 64 gln2_tRNA + 152 glu1_tRNA + 96 gly1_tRNA + 24 glyT_tRNA + 16 glyU_tRNA + 4384 H+ + 24 hisR_tRNA + 80 ile1_tRNA + 8 ile2_tRNA + 104 leu1_tRNA + 80 leu2_tRNA + 48 leuU_tRNA + 16 leuZ_tRNA + 80 lys1_tRNA + 64 met1_tRNA + 11000 mg2 + 40 phe1_tRNA + 4384 Phosphate + 64 pro1_tRNA + 8 pro2_tRNA + 8 proL_tRNA + 24 proM_tRNA + rib_70_elo2_b0093_8_cplx + 8 ser1_tRNA + 32 ser2_tRNA + 16 ser3_tRNA + 8 serT_tRNA + 56 serV_tRNA + 64 thr1_tRNA + 16 thr2_tRNA + 48 thr3_tRNA + 16 thrU_tRNA + 56 trpT_tRNA + 56 tyr1_tRNA + 96 val1_tRNA + 24 val2_tRNA + 40 val3_tRNA. tl_elo_b0093_8_rib2, no gene assigned.
- 5028 EF-G.GTP + 348 EF-Tu.GTP.ala1-tRNA + 84 EF-Tu.GTP.ala2-tRNA + 216 EF-Tu.GTP.arg1-tRNA + 12 EF-Tu.GTP.argU-tRNA + 24 EF-Tu.GTP.argX-tRNA + 156 EF-Tu.GTP.asn1-tRNA + 216 EF-Tu.GTP.asp1-tRNA + 108 EF-Tu.GTP.cysT-tRNA + 132 EF-Tu.GTP.gln1-tRNA + 96 EF-Tu.GTP.gln2-tRNA + 396 EF-Tu.GTP.glu1-tRNA + 336 EF-Tu.GTP.gly1-tRNA + 60 EF-Tu.GTP.glyT-tRNA + 84 EF-Tu.GTP.glyU-tRNA + 156 EF-Tu.GTP.hisR-tRNA + 312 EF-Tu.GTP.ile1-tRNA + 24 EF-Tu.GTP.ile2-tRNA + 216 EF-Tu.GTP.leu1-tRNA + 72 EF-Tu.GTP.leu2-tRNA + 108 EF-Tu.GTP.leuU-tRNA + 36 EF-Tu.GTP.leuZ-tRNA + 252 EF-Tu.GTP.lys1-tRNA + 84 EF-Tu.GTP.met1-tRNA + 48 EF-Tu.GTP.phe1-tRNA + 108 EF-Tu.GTP.pro1-tRNA + 24 EF-Tu.GTP.pro2-tRNA + 12 EF-Tu.GTP.proL-tRNA + 24 EF-Tu.GTP.proM-tRNA + 24 EF-Tu.GTP.ser1-tRNA + 36 EF-Tu.GTP.ser2-tRNA + 84 EF-Tu.GTP.ser3-tRNA + 36 EF-Tu.GTP.serT-tRNA + 108 EF-Tu.GTP.serV-tRNA + 84 EF-Tu.GTP.thr1-tRNA + 12 EF-Tu.GTP.thr2-tRNA + 84 EF-Tu.GTP.thr3-tRNA + 48 EF-Tu.GTP.thrU-tRNA + 24 EF-Tu.GTP.trpT-tRNA + 144 EF-Tu.GTP.tyr1-tRNA + 360 EF-Tu.GTP.val1-tRNA + 120 EF-Tu.GTP.val2-tRNA + 120 EF-Tu.GTP.val3-tRNA + 25140 mg2 + rib_ini_b0094_12 -> rib_70_elo1_b0094_12_cplx. tl_elo_b0094_12_rib1, no gene assigned.
- 5016 H2O + rib_70_elo1_b0094_12_cplx -> 5016 EF-G.GDP + 5016 EF-Tu.GDP + 348 ala1_tRNA + 84 ala2_tRNA + 216 arg1_tRNA + 12 argU_tRNA + 24 argX_tRNA + 156 asn1_tRNA + 216 asp1_tRNA + 108 cysT_tRNA + 12 fmet_tRNA + 132 gln1_tRNA + 96 gln2_tRNA + 396 glu1_tRNA + 336 gly1_tRNA + 60 glyT_tRNA + 84 glyU_tRNA + 10032 H+ + 156 hisR_tRNA + 312 ile1_tRNA + 24 ile2_tRNA + 216 leu1_tRNA + 72 leu2_tRNA + 108 leuU_tRNA + 36 leuZ_tRNA + 252 lys1_tRNA + 84 met1_tRNA + 25140 mg2 + 36 phe1_tRNA + 10032 Phosphate + 108 pro1_tRNA + 24 pro2_tRNA + 12 proL_tRNA + 24 proM_tRNA + rib_70_elo2_b0094_12_cplx + 24 ser1_tRNA + 36 ser2_tRNA + 84 ser3_tRNA + 36 serT_tRNA + 108 serV_tRNA + 84 thr1_tRNA + 12 thr2_tRNA + 84 thr3_tRNA + 48 thrU_tRNA + 24 trpT_tRNA + 144 tyr1_tRNA + 360 val1_tRNA + 120 val2_tRNA + 120 val3_tRNA. tl_elo_b0094_12_rib2, no gene assigned.
- 419 EF-G.GTP + 29 EF-Tu.GTP.ala1-tRNA + 7 EF-Tu.GTP.ala2-tRNA + 18 EF-Tu.GTP.arg1-tRNA + EF-Tu.GTP.argU-tRNA + 2 EF-Tu.GTP.argX-tRNA + 13 EF-Tu.GTP.asn1-tRNA + 18 EF-Tu.GTP.asp1-tRNA + 9 EF-Tu.GTP.cysT-tRNA + 11 EF-Tu.GTP.gln1-tRNA + 8 EF-Tu.GTP.gln2-tRNA + 33 EF-Tu.GTP.glu1-tRNA + 28 EF-Tu.GTP.gly1-tRNA + 5 EF-Tu.GTP.glyT-tRNA + 7 EF-Tu.GTP.glyU-tRNA + 13 EF-Tu.GTP.hisR-tRNA + 26 EF-Tu.GTP.ile1-tRNA + 2 EF-Tu.GTP.ile2-tRNA + 18 EF-Tu.GTP.leu1-tRNA + 6 EF-Tu.GTP.leu2-tRNA + 9 EF-Tu.GTP.leuU-tRNA + 3 EF-Tu.GTP.leuZ-tRNA + 21 EF-Tu.GTP.lys1-tRNA + 7 EF-Tu.GTP.met1-tRNA + 4 EF-Tu.GTP.phe1-tRNA + 9 EF-Tu.GTP.pro1-tRNA + 2 EF-Tu.GTP.pro2-tRNA + EF-Tu.GTP.proL-tRNA + 2 EF-Tu.GTP.proM-tRNA + 2 EF-Tu.GTP.ser1-tRNA + 3 EF-Tu.GTP.ser2-tRNA + 7 EF-Tu.GTP.ser3-tRNA + 3 EF-Tu.GTP.serT-tRNA + 9 EF-Tu.GTP.serV-tRNA + 7 EF-Tu.GTP.thr1-tRNA + EF-Tu.GTP.thr2-tRNA + 7 EF-Tu.GTP.thr3-tRNA + 4 EF-Tu.GTP.thrU-tRNA + 2 EF-Tu.GTP.trpT-tRNA + 12 EF-Tu.GTP.tyr1-tRNA + 30 EF-Tu.GTP.val1-tRNA + 10 EF-Tu.GTP.val2-tRNA + 10 EF-Tu.GTP.val3-tRNA + 2095 mg2 + rib_ini_b0094_1 -> rib_70_elo1_b0094_1_cplx. tl_elo_b0094_1_rib1, no gene assigned.
- 418 H2O + rib_70_elo1_b0094_1_cplx -> 418 EF-G.GDP + 418 EF-Tu.GDP + 29 ala1_tRNA + 7 ala2_tRNA + 18 arg1_tRNA + argU_tRNA + 2 argX_tRNA + 13 asn1_tRNA + 18 asp1_tRNA + 9 cysT_tRNA + fmet_tRNA + 11 gln1_tRNA + 8 gln2_tRNA + 33 glu1_tRNA + 28 gly1_tRNA + 5 glyT_tRNA + 7 glyU_tRNA + 836 H+ + 13 hisR_tRNA + 26 ile1_tRNA + 2 ile2_tRNA + 18 leu1_tRNA + 6 leu2_tRNA + 9 leuU_tRNA + 3 leuZ_tRNA + 21 lys1_tRNA + 7 met1_tRNA + 2095 mg2 + 3 phe1_tRNA + 836 Phosphate + 9 pro1_tRNA + 2 pro2_tRNA + proL_tRNA + 2 proM_tRNA + rib_70_elo2_b0094_1_cplx + 2 ser1_tRNA + 3 ser2_tRNA + 7 ser3_tRNA + 3 serT_tRNA + 9 serV_tRNA + 7 thr1_tRNA + thr2_tRNA + 7 thr3_tRNA + 4 thrU_tRNA + 2 trpT_tRNA + 12 tyr1_tRNA + 30 val1_tRNA + 10 val2_tRNA + 10 val3_tRNA. tl_elo_b0094_1_rib2, no gene assigned.